One subsystem of AGORA2 Escherichia coli KTE195, a genome-scale metabolic model of Escherichia coli KTE195, version 2.01: 12 reactions and 19 genes.

1. Alanine Racemase, EC 5.1.1.1
   L-alanine ⇌ D-alanine  (cytosol)
   Genes: 1181741.3.1512.peg or 1181741.3.4899.peg
   Rhea 20252; KEGG R00401; MetaNetX MNXR95693

2. D-alanine--D-alanine ligase (EC 6.3.2.4)
   2 D-alanine + ATP → ADP + D-Alanyl-D-alanine + H+ + phosphate  (cytosol)
   MetaNetX MNXR614

3. D-Amino acid dehydrogenase, EC 1.4.99.1
   D-alanine + FAD + H2O → FADH2 + Ammonium + Pyruvate  (cytosol)
   Genes: A151_RS13595 or WP_001266908.1
   MetaNetX MNXR82105

4. N-Acetyl-L-Aspartate Amidohydrolase, EC 3.5.1.15
   N-acetyl-L-aspartate(2-) + H2O → Acetate + L-aspartate  (cytosol)
   Genes: A151_RS11290
   MetaNetX MNXR101806

5. Argininosuccinate Synthase, EC 6.3.4.5
   L-aspartate + ATP + L-citrulline → AMP + N(omega)-(L-Arginino)succinate + H+ + Diphosphate  (cytosol)
   Genes: 1181741.3.3874_23.peg
   Rhea 10935; KEGG R01954; MetaNetX MNXR95949

6. Argininosuccinate Lyase, EC 4.3.2.1
   N(omega)-(L-Arginino)succinate ⇌ L-arginine + Fumarate  (cytosol)
   Genes: 1181741.3.1405_25.peg or 1181741.3.4798_26.peg
   Rhea 24023; KEGG R01086; MetaNetX MNXR95948

7. Asparagine Synthase (Glutamine-Hydrolysing), EC 6.3.5.4
   L-aspartate + ATP + L-glutamine + H2O → AMP + L-asparagine + L-glutamate + H+ + Diphosphate  (cytosol)
   Genes: 1181741.3.778_11.peg
   Rhea 12231; KEGG R00578; MetaNetX MNXR96059

8. L Aspartate ammonia ligase ADP forming
   L-aspartate + ATP + Ammonium ⇌ ADP + L-asparagine + H+ + phosphate  (cytosol)
   Genes: A151_RS03680
   MetaNetX MNXR93660

9. L-Asparagine Amidohydrolase / Cyanoamino Acid Metabolism / Nitrogen Metabolism Ec:3.5.1.1 Ec:3.5.1.38
   L-asparagine + H2O → L-aspartate + Ammonium  (cytosol)
   Genes: 1181741.3.2015_16.peg or 1181741.3.3307_15.peg
   MetaNetX MNXR81754

10. asparagine synthetase, EC 6.3.1.1
   L-aspartate + ATP + Ammonium → AMP + L-asparagine + H+ + Diphosphate  (cytosol)
   Genes: 1181741.3.4566.peg
   MetaNetX MNXR81756

11. L-aspartase, EC 4.3.1.1
   L-aspartate → Fumarate + Ammonium  (cytosol)
   Genes: A151_RS21645 or WP_000069437.1
   Rhea 16604; KEGG R00490; MetaNetX MNXR96099

12. Aspartate Transaminase, EC 2.6.1.1
   2-Oxoglutarate + L-aspartate ⇌ L-glutamate + Oxaloacetate  (cytosol)
   Genes: 1181741.3.1085.peg or 1181741.3.1183.peg or 1181741.3.3550.peg or 1181741.3.80.peg
   Rhea 21827; KEGG R00355; MetaNetX MNXR96079

Subsystem: Alanine and aspartate metabolism